One subsystem of Opitutus_sp_GAS368 (AuReMe/HoloInteract), a genome-scale metabolic model of Opitutus sp. GAS368: 3 reactions and 3 genes.

reaction | equation | compartment | EC | gene rule | PMID
phosphatidate cytidylyltransferase | CTP + a phosphatidate + H+ → a CDP-diacylglycerol + diphosphate | cytosol | - | BLU29_RS13515 | -
NAD(P)H-dependent glycerol-3-phosphate dehydrogenase | glycerone phosphate + NAD(P)H + H+ → sn-glycerol 3-phosphate + NAD(P)+ | cytosol | - | BLU29_RS05695 | -
phosphate acyltransferase PlsX | an acyl-[acyl-carrier protein] + phosphate ⇌ an acyl phosphate + a soluble [acyl-carrier protein] | cytosol | - | BLU29_RS15605 | -

Genes: BLU29_RS13515, BLU29_RS05695, BLU29_RS15605

Subsystem: CDP-diacylglycerol biosynthesis III